One subsystem of 355276.3 (emmamglass/PATHGENN), a genome-scale metabolic model of Leptospira borgpetersenii serovar Hardjo-bovis str. L550: 3 reactions.
The model file names no subsystems; reactions are grouped by the subsystem or pathway that their identifiers have in BiGG, VMH, KEGG or MetaCyc, so a group may be only a fragment of its pathway.

1. Acyl-Coa:Sn-Glycerol-3-Phosphate 1-O-Acyltransferase, EC 2.3.1.15
   Glycerol-3-phosphate + strcoa => CoA + 1-octadecanoyl-sn-glycerol 3-phosphate  (cytosol)

2. 1-Acylglycerolphosphate Acyltransferase, EC 2.3.1.51
   strcoa + 1-octadecanoyl-sn-glycerol 3-phosphate => (2R)-2,3-bis(octadecanoyloxy)propyl phosphate + CoA  (cytosol)

3. Cytidine Diphosphoglyceride Pyrophosphorylase, EC 2.7.7.41
   CTP + (2R)-2,3-bis(octadecanoyloxy)propyl phosphate => PPi + CDP-1,2-dioctadecanoylglycerol  (cytosol)

Subsystem: superpathway of phospholipid biosynthesis I (bacteria)